Cardiolipin Biosynthesis CL(14:0/a-15:0/18:2(9Z,11Z)/a-21:0) (SMP0299643)

Organism: Mus musculus
Category: Metabolite Pathway / Metabolic

Description
Cardiolipin (CL) is an important component of the inner mitochondrial membrane where it constitutes about 20% of the total lipid composition. It is essential for the optimal function of numerous enzymes that are involved in mitochondrial energy metabolism (Wikipedia). Cardiolipin biosynthesis occurs mainly in the mitochondria, but there also exists an alternative synthesis route for CDP-diacylglycerol that takes place in the endoplasmic reticulum. This second route may supplement this pathway. All membrane-localized enzymes are coloured dark green in the image. First, dihydroxyacetone phosphate (or glycerone phosphate) from glycolysis is used by the cytosolic enzyme glycerol-3-phosphate dehydrogenase [NAD(+)] to synthesize sn-glycerol 3-phosphate. Second, the mitochondrial outer membrane enzyme glycerol-3-phosphate acyltransferase esterifies an acyl-group to the sn-1 position of sn-glycerol 3-phosphate to form 1-acyl-sn-glycerol 3-phosphate (lysophosphatidic acid or LPA). Third, the enzyme 1-acyl-sn-glycerol-3-phosphate acyltransferase converts LPA into phosphatidic acid (PA or 1,2-diacyl-sn-glycerol 3-phosphate) by esterifying an acyl-group to the sn-2 position of the glycerol backbone. PA is then transferred to the inner mitochondrial membrane to continue cardiolipin synthesis. Fourth, magnesium-dependent phosphatidate cytidylyltransferase catalyzes the conversion of PA into CDP-diacylglycerol. Fifth, CDP-diacylglycerol--glycerol-3-phosphate 3-phosphatidyltransferase synthesizes phosphatidylglycerophosphate (PGP). Sixth, phosphatidylglycerophosphatase and protein-tyrosine phosphatase dephosphorylates PGP to form phosphatidylglycerol (PG). Last, cardiolipin synthase catalyzes the synthesis of cardiolipin by transferring a phosphatidyl group from a second CDP-diacylglycerol to PG. It requires a divalent metal cation cofactor.

References
PMID 3027100, PMID 3755721, PMID 3015943, PMID 1721057, PMID 16682971, PMID 16141072